# Bacterial chemotaxis - Brucella suis bv. 2 Bs143CITA
KEGG pathway bsui02030
Organism: Brucella suis bv. 2 Bs143CITA (Prokaryotes > Bacteria > Alphaproteobacteria > Brucella)
Genes are placed on KEGG's reference pathway by orthology. The organism may not use every step.
Class: Cellular Processes > Cell motility

[Interactions and regulation (reference wiring, genes placed by orthology)]
The complex of fliM + fliG acts indirectly on the complex of BSSP1_II0095 [motA] + BSSP1_II1332 [motB].
D-Ribose activates BSSP1_I1165 [rbsB]/BSSP1_II0950 [rbsB].
Dipeptide activates BSSP1_I1603 [dppA]/BSSP1_I1604 [dppA].

[Genes]
fliG (BSSP1_II0090): flagellar motor switch protein FliG [K02410]
fliM (BSSP1_II0094): flagellar motor switch protein FliM [K02416]
BSSP1_II0095: Flagellar motor rotation protein MotA [K02556]
BSSP1_II1332: Flagellar motor rotation protein MotB [K02557]
BSSP1_I1165: Ribose ABC transporter, periplasmic ribose-binding protein RbsB [K10439]
BSSP1_II0950: Ribose ABC transporter, periplasmic ribose-binding protein rbsB [K10439]
BSSP1_I1603: Dipeptide-binding ABC transporter, periplasmic substrate-binding component [K12368]
BSSP1_I1604: Dipeptide-binding ABC transporter, periplasmic substrate-binding component [K12368]
